Bifidobacterium dentium ATCC 27678 (cgj-tang/MAMBO_MCMC_run): Exchange and demand reactions
Organism: Bifidobacterium dentium ATCC 27678
116 reactions.

Boundary reactions, extracellular, leaves the system: 4-Aminobutanoate; acetaldehyde; L-alanyl-L-aspartate; L-alanyl-L-glutamine; L-alanyl-L-glutamate; L-alanylglycine; L-alanyl-L-histidine; L-alanyl-L-leucine; L-alanyl-L-threonine; Arbutin; Cadmium; carbon dioxide; Dextrin; ethanol; galactitol; glycolaldehyde; Glycyl-L-asparagine; Glycyl-L-aspartate; Gly-Cys; Glycyl-L-glutamine; Glycyl-L-glutamate; Glycylleucine; Glycyl-L-methionine; Glycylphenylalanine; Glycylproline; Glycyl-L-tyrosine; Hg2+; (S)-lactate; Maltohexaose; maltotriose; mannotriose (beta-1,4); D-Methionine; L-methionyl-L-alanine; L-methionine-R-sulfoxide; Ammonium; O2; Salicin; D-glucitol; Stachyose; Succinate; Taurine; thiosulfate(2-).
Boundary reactions, extracellular, both ways: acetate; N-acetyl-D-glucosamine; L-alanine; Amylopectin, 900 repeat units; amylose (n=300 repeat units, alpha-1,4-glc); L-arabinose; L-asparagine; L-aspartate(1-); Biotin; calcium(2+); cellobiose; L-cysteinylglycine; Chloride; Co2+; Cu2+; L-cysteine; laurate; 2-deoxy-D-ribose; Fe2+; Fe3+; Formate; D-Fructose; D-Galactose; D-Glucosamine; D-glucose; D-gluconate; L-glutamine; L-glutamate(1-); Glycine; Glycerol; proton; Water; L-histidine; L-isoleucine; potassium; Lactose; L-leucine; L-lysinium(1+); Maltose; D-Mannose; Melibiose; L-methionine; L-Methionine Sulfoxide; magnesium; Mn2+; D-Mannitol; Menaquinone 7; Sodium; Nicotinate; Ornithine; L-phenylalanine; hydrogenphosphate; (R)-Pantothenate; L-proline; Putrescine; Raffinose; D-ribose; Riboflavin; L-serine; Siroheme; sulfate; Spermidine; starch, structure 1 (1,6-{7[1,4-Glc], 4[1,4-Glc]}); Sucrose; Thiamin; L-threonine; Trehalose; L-tryptophan; L-tyrosine; L-valine; Xanthine; aldehydo-D-xylose; Zinc.
Boundary reactions, cytosol, leaves the system: Produced biomass.